Pathway: Nucleotide excision repair - Klebsiella pneumoniae 30660/NJST258_1
KEGG pathway kpa03420
Organism: Klebsiella pneumoniae 30660/NJST258_1 (Prokaryotes > Bacteria > Enterobacteria > Klebsiella)
The steps and any description are KEGG's general ones. This genome's genes are matched to them by orthology.
Class: Genetic Information Processing > Replication and repair

Genes:
KPNJ1_03412: Transcription-repair coupling factor [K03723; EC 5.6.2.4]
KPNJ1_05144: Excinuclease ABC subunit A [K03701]
KPNJ1_03782: Excinuclease ABC subunit B [K03702]
KPNJ1_02007: Excinuclease ABC subunit C [K03703]
KPNJ1_05284: DNA helicase II [K03657; EC 5.6.2.4]
KPNJ1_05432: DNA polymerase I [K02335; EC 2.7.7.7]
KPNJ1_01582: NAD-dependent DNA ligase [K01972; EC 6.5.1.2]
KPNJ1_00119: NAD-dependent DNA ligase [K01972; EC 6.5.1.2]
